One subsystem of KBase model GCF_000250655.1, a genome-scale metabolic model of Paenibacillus mucilaginosus 3016: 9 reactions and 8 genes.
The model file names no subsystems; reactions are grouped by the subsystem or pathway that their identifiers have in BiGG, VMH, KEGG or MetaCyc, so a group may be only a fragment of its pathway.

1. glycine oxidase, EC 1.4.3.19
   Glycine -> 3 H+ + Iminoglycine  (cytosol)
   Genes: PM3016_RS09225

2. ATP:thiamine diphosphotransferase, EC 2.7.6.2
   ATP + Thiamin <-> AMP + TPP + H+  (cytosol)
   Genes: PM3016_RS02230

3. ATP:thiamin-phosphate phosphotransferase, EC 2.7.4.16
   ATP + H+ + Thiamine phosphate <-> ADP + TPP  (cytosol)
   Genes: PM3016_RS26060 and PM3016_RS33765

4. Thiamin hydrolase, EC 3.5.99.2
   H2O + Thiamin -> H+ + Toxopyrimidine + 4-Methyl-5--2-hydroxyethyl-thiazole  (cytosol)
   Genes: PM3016_RS30060

5. ATP:4-amino-5-hydroxymethyl-2-methylpyrimidine 5-phosphotransferase, EC 2.7.1.49
   ATP + Toxopyrimidine <-> ADP + H+ + 4-Amino-5-phosphomethyl-2-methylpyrimidine  (cytosol)
   Genes: PM3016_RS09235

6. ATP:4-amino-2-methyl-5-phosphomethylpyrimidine phosphotransferase, EC 2.7.4.7
   ATP + H+ + 4-Amino-5-phosphomethyl-2-methylpyrimidine <-> ADP + 4-Amino-2-methyl-5-diphosphomethylpyrimidine  (cytosol)
   Genes: PM3016_RS09235

7. 2-methyl-4-amino-5-hydroxymethylpyrimidine-diphosphate:4-methyl-5-(2-phosphoethyl)-thiazole 2-methyl-4-aminopyridine-5-methenyltransferase, EC 2.5.1.3
   4-Methyl-5--2-phosphoethyl-thiazole + 4-Amino-2-methyl-5-diphosphomethylpyrimidine <-> PPi + Thiamine phosphate  (cytosol)
   Genes: PM3016_RS25950

8. ATP:4-methyl-5-(2-hydroxyethyl)-thiazole 2-phosphotransferase, EC 2.7.1.50
   ATP + 4-Methyl-5--2-hydroxyethyl-thiazole <-> ADP + H+ + 4-Methyl-5--2-phosphoethyl-thiazole  (cytosol)
   Genes: PM3016_RS23580

9. 1-Deoxy-D-xylulose-5-phosphate pyruvate-lyase (carboxylating), EC 2.2.1.7
   Pyruvate + H+ + Glyceraldehyde3-phosphate -> CO2 + 1-deoxy-D-xylulose5-phosphate  (cytosol)

Subsystem: Thiamine metabolism